Transport in Mitsuokella sp. oral taxon 131
Subsystem of 1321780.0 (lanl/friendlyNets), a genome-scale metabolic model of Mitsuokella sp. oral taxon 131. It holds 117 reactions and 106 genes.
The model file names no subsystems; reactions are grouped by the subsystem or pathway that their identifiers have in BiGG, VMH, KEGG or MetaCyc, so a group may be only a fragment of its pathway.

1. Transport of dicarboxylates, extracellular (rxn05561_c0), EC 2.A.56.-.-
   H+ [extracellular space] + Fumarate [extracellular space] <=> Fumarate [cytosol] + H+ [cytosol]
   Genes: ERL04284.1 or ERL03575.1

2. nitrite transport in via proton symport, reversible (rxn05625_c0)
   Nitrite [extracellular space] + H+ [extracellular space] <=> Nitrite [cytosol] + H+ [cytosol]
   Genes: ERL04928.1

3. Nitrate reductase (Menaquinol-8) (periplasm) (rxn09003_c0)
   Nitrate [cytosol] + 2 H+ [cytosol] + Menaquinol 8 [cytosol] <=> H2O [cytosol] + 2 H+ [extracellular space] + Nitrite [cytosol] + Menaquinone 8 [cytosol]
   Genes: ERL04932.1 and ERL04931.1 and ERL04933.1 and ERL04930.1

4. Nitrate reductase cytochrome-c type (2 protons translocated) (rxn14427_c0)
   Cytochrome-C-red [cytosol] + 3 H+ [extracellular space] + Nitrate [cytosol] <=> Cytochrome-C-ox [cytosol] + H2O [cytosol] + Nitrite [cytosol]
   Genes: ERL04931.1 or ERL04932.1 or ERL04930.1 or ERL04933.1

5. hydrogenase (ubiquinone-8: 2 protons) (periplasm) (rxn08734_c0), EC 1.18.99.1
   H2 [cytosol] + Ubiquinone-8 [cytosol] + 2 H+ [cytosol] => Ubiquinol-8 [cytosol] + 2 H+ [extracellular space]
   Genes: ERL25288.1

6. Transport of succinate, extracellular (rxn05654_c0), EC 2.A.56.-.-
   Succinate [extracellular space] + H+ [extracellular space] <=> Succinate [cytosol] + H+ [cytosol]
   Genes: ERL04284.1 or ERL03575.1

7. Succintate transport via proton symport (3 H) (rxn10157_c0)
   Succinate [extracellular space] + 3 H+ [extracellular space] <=> Succinate [cytosol] + 3 H+ [cytosol]
   Genes: ERL04284.1

8. L-methionine R-oxide transport via ABC system (rxn05614_c0)
   L-methionine R-oxide [extracellular space] + H2O [cytosol] + ATP [cytosol] => L-methionine R-oxide [cytosol] + ADP [cytosol] + Phosphate [cytosol] + H+ [cytosol]
   Genes: ERL04299.1 and (ERL04298.1 or ERL05629.1)

9. Lead (Pb+2) ABC transporter (rxn10344_c0)
   Pb [cytosol] + H2O [cytosol] + ATP [cytosol] => Pb [extracellular space] + ADP [cytosol] + Phosphate [cytosol] + H+ [cytosol]
   Genes: ERL03790.1 or ERL04415.1 or ERL05911.1 or ERL05001.1

10. oligopeptide-transporting ATPase (rxn05542_c0), EC 3.6.3.23, 3.A.1.5.-
   L-alanylglycine [extracellular space] + H2O [cytosol] + ATP [cytosol] => L-alanylglycine [cytosol] + ADP [cytosol] + Phosphate [cytosol] + H+ [cytosol]
   Genes: ERL04264.1 or ERL04267.1 or ERL05085.1

11. Dipeptide transport via ABC system (ala-thr) (rxn05545_c0), EC 3.A.1.5.-
   ala-L-Thr-L [extracellular space] + H2O [cytosol] + ATP [cytosol] => ala-L-Thr-L [cytosol] + ADP [cytosol] + Phosphate [cytosol] + H+ [cytosol]
   Genes: ERL04264.1 or ERL04267.1 or ERL05085.1

12. phosphate ABC transporter permease protein (rxn11268_c0)
   PPi [cytosol] + H+ [cytosol] => PPi [extracellular space] + H+ [extracellular space]
   Genes: ERL05111.1

13. Dipeptide transport via ABC system (ala-glu) (rxn05541_c0), EC 3.A.1.5.-
   ala-L-glu-L [extracellular space] + H2O [cytosol] + ATP [cytosol] => ala-L-glu-L [cytosol] + ADP [cytosol] + Phosphate [cytosol] + H+ [cytosol]
   Genes: ERL04264.1 or ERL04267.1 or ERL05085.1

14. salicin transport via PEP:Pyr PTS (rxn05647_c0)
   Salicin [extracellular space] + Phosphoenolpyruvate [cytosol] <=> Salicin-6P [cytosol] + Pyruvate [cytosol]
   Genes: ERL04339.1 and ERL04925.1

15. D-glucosamine transport via PEP:Pyr PTS (rxn05569_c0)
   GLUM [extracellular space] + Phosphoenolpyruvate [cytosol] <=> D-Glucosamine phosphate [cytosol] + Pyruvate [cytosol]
   Genes: ERL04339.1

16. D-fructose transport via PEP:Pyr PTS (rxn05560_c0)
   D-Fructose [extracellular space] + Phosphoenolpyruvate [cytosol] <=> D-fructose-1-phosphate [cytosol] + Pyruvate [cytosol]
   Genes: ERL04339.1 or ERL25412.1 or ERL25412.1 or ERL25412.1

17. mannitol transport via PEP:Pyr PTS (rxn05617_c0)
   D-Mannitol [extracellular space] + Phosphoenolpyruvate [cytosol] <=> D-mannitol-1-phosphate [cytosol] + Pyruvate [cytosol]
   Genes: ERL05713.1 or ERL05713.1 or ERL04339.1 or ERL05713.1

18. maltose transport via PEP:Pyr PTS (rxn05607_c0)
   Maltose [extracellular space] + Phosphoenolpyruvate [cytosol] <=> maltose-6-phosphate [cytosol] + Pyruvate [cytosol]
   Genes: ERL05459.1 or ERL05459.1 or ERL05459.1 or ERL04339.1

19. sucrose transport via PEP:Pyr PTS (rxn05655_c0)
   Sucrose [extracellular space] + Phosphoenolpyruvate [cytosol] <=> 6-Phosphosucrose [cytosol] + Pyruvate [cytosol]
   Genes: ERL04339.1 or ERL05401.1 or ERL05401.1 or ERL05401.1

20. Galactitol transport via PEP:Pyr PTS (rxn05567_c0)
   Dulcose [extracellular space] + Phosphoenolpyruvate [cytosol] <=> Galactitol 1-phosphate [cytosol] + Pyruvate [cytosol]
   Genes: (ERL04430.1 and ERL04339.1) or ERL04538.1 or ERL04431.1 or ERL04540.1

21. N-Acetyl-D-glucosamine transport via PEP:Pyr PTS (rxn05485_c0)
   N-Acetyl-D-glucosamine [extracellular space] + Phosphoenolpyruvate [cytosol] <=> Pyruvate [cytosol] + N-Acetyl-D-glucosamine 6-phosphate [cytosol]
   Genes: ERL04339.1

22. arbutin transport via PEP:Pyr PTS (rxn05501_c0)
   Ursin [extracellular space] + Phosphoenolpyruvate [cytosol] <=> Arbutin-6P [cytosol] + Pyruvate [cytosol]
   Genes: ERL04339.1 and ERL04925.1

23. D-sorbitol transport via PEP:Pyr PTS (periplasm) (rxn09242_c0)
   Sorbitol [extracellular space] + Phosphoenolpyruvate [cytosol] <=> Pyruvate [cytosol] + Sorbitol 6-phosphate [cytosol]
   Genes: ERL25264.1 or ERL25263.1 or ERL04289.1 or ERL04339.1 or ERL03973.1 or ERL04290.1 or ERL25265.1 or ERL04288.1 or ERL25264.1 or ERL25263.1 or ERL04289.1 or ERL03526.1 or ERL25262.1

24. D-mannose transport via PEP:Pyr PTS (rxn05610_c0)
   D-Mannose [extracellular space] + Phosphoenolpyruvate [cytosol] <=> Pyruvate [cytosol] + D-mannose-6-phosphate [cytosol]
   Genes: ERL04293.1 or ERL05477.1 or ERL04292.1 or ERL05910.1 or ERL04292.1 or ERL04339.1

25. D-glucose transport via PEP:Pyr PTS (rxn05226_c0)
   D-Glucose [extracellular space] + Phosphoenolpyruvate [cytosol] <=> Pyruvate [cytosol] + D-glucose-6-phosphate [cytosol]
   Genes: ERL04338.1 or ERL04339.1 or ERL25370.1 or ERL05488.1

26. trehalose transport via PEP:Pyr PTS (rxn02005_c0)
   TRHL [extracellular space] + Phosphoenolpyruvate [cytosol] <=> Pyruvate [cytosol] + Trehalose 6-phosphate [cytosol]
   Genes: ERL05503.1 or ERL05503.1 or ERL04339.1

27. Na+/Proline-L symporter (rxn05221_c0)
   L-Proline [extracellular space] + Na+ [extracellular space] <=> L-Proline [cytosol] + Na+ [cytosol]
   Genes: ERL04617.1

28. Cadmium-translocating P-type ATPase (rxn05516_c0), EC 3.6.3.3, 3.6.3.46, 3.A.3.-.-
   Cd2+ [cytosol] + H2O [cytosol] + ATP [cytosol] => Cd2+ [extracellular space] + ADP [cytosol] + Phosphate [cytosol] + H+ [cytosol]
   Genes: ERL03790.1 or ERL04415.1 or ERL05911.1 or ERL05001.1

29. cadminum transport out via antiport (rxn05517_c0)
   H+ [extracellular space] + K+ [extracellular space] + Cd2+ [cytosol] <=> H+ [cytosol] + K+ [cytosol] + Cd2+ [extracellular space]
   Genes: ERL25231.1

30. Cob(1)alamin transport via ABC system (periplasm) (rxn08192_c0), EC 3.6.3.33
   Cbl [extracellular space] + H2O [cytosol] + ATP [cytosol] => Cbl [cytosol] + ADP [cytosol] + Phosphate [cytosol] + H+ [cytosol]
   Genes: ERL04664.1 or ERL04469.1 or ERL03544.1 or ERL25186.1 or ((ERL04471.1 or ERL03534.1) and (ERL04668.1 or ERL04436.1))

31. Na+/glutamate symport (rxn05298_c0)
   L-Glutamate [extracellular space] + Na+ [extracellular space] <=> L-Glutamate [cytosol] + Na+ [cytosol]
   Genes: ERL03354.1

32. GLUt2 (rxn05297_c0)
   L-Glutamate [extracellular space] + H+ [extracellular space] <=> L-Glutamate [cytosol] + H+ [cytosol]
   Genes: ERL03354.1

33. nonpolar-amino-acid-transporting ATPase (rxn05161_c0), EC 3.6.3.22
   L-Leucine [extracellular space] + H2O [cytosol] + ATP [cytosol] => L-Leucine [cytosol] + ADP [cytosol] + Phosphate [cytosol] + H+ [cytosol]
   Genes: ERL04305.1 or ERL04309.1 or ERL04307.1 or ERL04308.1 or ERL04306.1

34. oligopeptide-transporting ATPase (rxn05539_c0), EC 3.6.3.23, 3.A.1.5.-
   Cys-Gly [extracellular space] + H2O [cytosol] + ATP [cytosol] => Cys-Gly [cytosol] + ADP [cytosol] + Phosphate [cytosol] + H+ [cytosol]
   Genes: ERL05082.1 or ERL04265.1 or ERL05081.1 or ERL04264.1 or ERL04267.1 or ERL05085.1

35. D-gluconate transport via proton symport, reversible (rxn05571_c0)
   GLCN [extracellular space] + H+ [extracellular space] <=> GLCN [cytosol] + H+ [cytosol]
   Genes: ERL03525.1 or ERL04254.1 or ERL04253.1

36. nickel transport via ABC system (rxn05174_c0), EC 3.6.3.24, 7.2.2.i
   Ni2+ [extracellular space] + H2O [cytosol] + ATP [cytosol] => Ni2+ [cytosol] + ADP [cytosol] + Phosphate [cytosol] + H+ [cytosol]
   Genes: ERL04266.1

37. potassium irreversible transport via proton symporter (rxn05595_c0), EC 2.A.37.-.-
   K+ [extracellular space] + H+ [extracellular space] <=> K+ [cytosol] + H+ [cytosol]
   Genes: ERL05461.1 or ERL05462.1 or ERL05463.1

38. NMN permease (periplasm) (rxn08995_c0)
   Nicotinamide ribonucleotide [extracellular space] <=> Nicotinamide ribonucleotide [cytosol]
   Genes: ERL04483.1

39. oligopeptide-transporting ATPase (rxn05535_c0), EC 3.6.3.23, 3.A.1.5.-
   Gly-Met [extracellular space] + H2O [cytosol] + ATP [cytosol] => Gly-Met [cytosol] + ADP [cytosol] + Phosphate [cytosol] + H+ [cytosol]
   Genes: ERL04264.1 or ERL04267.1 or ERL05085.1

40. phosphate-transporting ATPase (rxn05145_c0), EC 3.6.3.27, 3.A.1.7.-, 7.3.2.1
   Phosphate [extracellular space] + H2O [cytosol] + ATP [cytosol] => ADP [cytosol] + 2 Phosphate [cytosol] + H+ [cytosol]
   Genes: ERL03322.1 or ERL05241.1

41. nonpolar-amino-acid-transporting ATPase (rxn05219_c0), EC 3.6.3.22
   L-Methionine [extracellular space] + H2O [cytosol] + ATP [cytosol] => L-Methionine [cytosol] + ADP [cytosol] + Phosphate [cytosol] + H+ [cytosol]
   Genes: ERL04300.1 or (ERL04299.1 and (ERL04298.1 or ERL05629.1))

42. cytochrome oxidase bo3 (ubiquinol-8: 2.5 protons) (rxn10113_c0)
   0.5 O2 [cytosol] + 2.5 H+ [cytosol] + Ubiquinol-8 [cytosol] => H2O [cytosol] + 2.5 H+ [extracellular space] + Ubiquinone-8 [cytosol]
   Genes: (ERL25289.1 and ERL25288.1) or ERL05417.1

43. Transport of citrate, extracellular (rxn05211_c0), EC 2.A.1.6.-
   Citrate [extracellular space] + H+ [extracellular space] <=> Citrate [cytosol] + H+ [cytosol]
   Genes: ERL25190.1

44. oligopeptide-transporting ATPase (rxn05533_c0), EC 3.6.3.23, 3.A.1.5.-
   ala-L-asp-L [extracellular space] + H2O [cytosol] + ATP [cytosol] => ala-L-asp-L [cytosol] + ADP [cytosol] + Phosphate [cytosol] + H+ [cytosol]
   Genes: ERL04264.1 or ERL04267.1 or ERL05085.1

45. Gly-Phe ABC transporters (rxn12850_c0), EC 3.A.1.5.-
   Gly-Phe [extracellular space] + H2O [cytosol] + ATP [cytosol] => ADP [cytosol] + Phosphate [cytosol] + H+ [cytosol] + Gly-Phe [cytosol]
   Genes: ERL04264.1 or ERL04267.1 or ERL05085.1

46. Pantothenate sodium symporter (periplasm) (rxn09165_c0)
   PAN [extracellular space] + Na+ [extracellular space] <=> PAN [cytosol] + Na+ [cytosol]
   Genes: ERL05474.1

47. D-methionine transport via ABC system (rxn05183_c0), EC 7.4.2.j
   D-Methionine [extracellular space] + H2O [cytosol] + ATP [cytosol] => D-Methionine [cytosol] + ADP [cytosol] + Phosphate [cytosol] + H+ [cytosol]
   Genes: ERL04299.1 and (ERL04298.1 or ERL05629.1)

48. Aspartate-H+ symport (rxn05217_c0)
   L-Aspartate [extracellular space] + H+ [extracellular space] <=> L-Aspartate [cytosol] + H+ [cytosol]
   Genes: ERL03354.1

49. L-asparate transport via proton symport (3 H) (rxn10155_c0)
   L-Aspartate [extracellular space] + 3 H+ [extracellular space] <=> L-Aspartate [cytosol] + 3 H+ [cytosol]
   Genes: ERL04284.1

50. formate dehydrogenase (quinone-8: 2 protons) (rxn10114_c0), EC 1.2.2.1
   Formate [cytosol] + 3 H+ [cytosol] + Ubiquinone-8 [cytosol] => CO2 [cytosol] + 2 H+ [extracellular space] + Ubiquinol-8 [cytosol]
   Genes: ERL04891.1 and ERL04894.1

51. L-alanine transport in via proton symport (rxn05496_c0)
   L-Alanine [extracellular space] + H+ [extracellular space] <=> L-Alanine [cytosol] + H+ [cytosol]
   Genes: ERL05068.1

52. Alanine-Sodium symporter (rxn05215_c0)
   L-Alanine [extracellular space] + Na+ [extracellular space] <=> L-Alanine [cytosol] + Na+ [cytosol]
   Genes: ERL05068.1

53. Gly-Cys ABC transporters (rxn12848_c0), EC 3.A.1.5.-
   Gly-Cys [extracellular space] + H2O [cytosol] + ATP [cytosol] => ADP [cytosol] + Phosphate [cytosol] + H+ [cytosol] + Gly-Cys [cytosol]
   Genes: ERL04264.1 or ERL04267.1 or ERL05085.1

54. oligopeptide-transporting ATPase (rxn05547_c0), EC 3.6.3.23, 3.A.1.5.-
   Gly-Gln [extracellular space] + H2O [cytosol] + ATP [cytosol] => ADP [cytosol] + Phosphate [cytosol] + H+ [cytosol] + Gly-Gln [cytosol]
   Genes: ERL04264.1 or ERL04267.1 or ERL05085.1

55. allantoin transport in via proton symport (rxn05682_c0)
   Allantoin [extracellular space] + H+ [extracellular space] <=> Allantoin [cytosol] + H+ [cytosol]
   Genes: ERL25430.1

56. ATP phosphohydrolase (vitamin B12-importing) (rxn05515_c0), EC 3.6.3.33
   Vitamin B12r [extracellular space] + H2O [cytosol] + ATP [cytosol] => Vitamin B12r [cytosol] + ADP [cytosol] + Phosphate [cytosol] + H+ [cytosol]
   Genes: ERL04668.1 or ERL04436.1

57. Heme transport via ABC system (rxn05148_c0)
   Heme [extracellular space] + H2O [cytosol] + ATP [cytosol] => Heme [cytosol] + ADP [cytosol] + Phosphate [cytosol] + H+ [cytosol]
   Genes: ERL05645.1 or ERL05646.1

58. D-alanine transport via proton symport (rxn05494_c0), EC 2.A.3.1.-
   D-Alanine [extracellular space] + H+ [extracellular space] <=> H+ [cytosol] + D-Alanine [cytosol]
   Genes: ERL05068.1

59. D-galactose transport in via proton symport (rxn05566_c0)
   Galactose [extracellular space] + H+ [extracellular space] <=> H+ [cytosol] + Galactose [cytosol]
   Genes: ERL04555.1

60. cytosine transport in via proton symport (rxn05527_c0)
   Cytosine [extracellular space] + H+ [extracellular space] <=> Cytosine [cytosol] + H+ [cytosol]
   Genes: ERL25430.1

61. Na+/malate symporter (rxn05207_c0)
   L-Malate [extracellular space] + Na+ [extracellular space] <=> L-Malate [cytosol] + Na+ [cytosol]
   Genes: ERL04006.1 or ERL25214.1

62. Maltose permease MAL31 (rxn05605_c0), EC 2.A.56.-.-
   H+ [extracellular space] + L-Malate [extracellular space] <=> H+ [cytosol] + L-Malate [cytosol]
   Genes: ERL04284.1 or ERL04006.1 or ERL25214.1

63. Thiamine transporter (rxn09657_c0)
   Thiamin [extracellular space] + H+ [extracellular space] <=> Thiamin [cytosol] + H+ [cytosol]
   Genes: ERL25430.1

64. Inorganic phosphate transporter (rxn05312_c0), EC 2.A.20.-.-
   Phosphate [cytosol] + H+ [cytosol] => Phosphate [extracellular space] + H+ [extracellular space]
   Genes: ERL05111.1

65. L-tryptophan transport in via proton symport (rxn05663_c0), EC 2.A.3.1.-
   L-Tryptophan [extracellular space] + H+ [extracellular space] <=> L-Tryptophan [cytosol] + H+ [cytosol]
   Genes: ERL05393.1

66. Gly-Try ABC transporters (rxn12851_c0), EC 3.A.1.5.-
   Gly-Tyr [extracellular space] + H2O [cytosol] + ATP [cytosol] => ADP [cytosol] + Phosphate [cytosol] + H+ [cytosol] + Gly-Tyr [cytosol]
   Genes: ERL04264.1 or ERL04267.1 or ERL05085.1

67. Proton sodium antiport (rxn05209_c0)
   H+ [cytosol] + Na+ [extracellular space] <=> H+ [extracellular space] + Na+ [cytosol]
   Genes: ERL04650.1 or ERL03984.1 or ERL03984.1

68. phosphonate-transporting ATPase (rxn13892_c0), EC 3.6.3.28, 7.3.2.2
   Phosphonate [extracellular space] + H2O [cytosol] + ATP [cytosol] => Phosphonate [cytosol] + ADP [cytosol] + Phosphate [cytosol] + H+ [cytosol]
   Genes: ERL04152.1

69. cobalt (Co+2) transport via diffusion (extracellular to periplasm) (rxn08241_c0)
   Co2+ [cytosol] <=> Co2+ [extracellular space]
   Genes: ERL25038.1

70. L-methionine S-oxide transport via ABC system (rxn05613_c0)
   L-Methionine S-oxide [extracellular space] + H2O [cytosol] + ATP [cytosol] => ADP [cytosol] + Phosphate [cytosol] + H+ [cytosol] + L-Methionine S-oxide [cytosol]
   Genes: ERL04299.1 and (ERL04298.1 or ERL05629.1)

71. Transport of a-ketoglutarate, extracellular (rxn05493_c0), EC 2.A.1.6.-
   2-Oxoglutarate [extracellular space] + H+ [extracellular space] <=> 2-Oxoglutarate [cytosol] + H+ [cytosol]
   Genes: ERL04006.1 or ERL25214.1

72. Mercury (Hg+2) ABC transporter (periplasm) (rxn08715_c0)
   Hg2+ [cytosol] + H2O [cytosol] + ATP [cytosol] => Hg2+ [extracellular space] + ADP [cytosol] + Phosphate [cytosol] + H+ [cytosol]
   Genes: ERL03790.1 or ERL04415.1 or ERL05911.1 or ERL05001.1

73. oligopeptide-transporting ATPase (rxn05544_c0), EC 3.6.3.23, 3.A.1.5.-
   Ala-Leu [extracellular space] + H2O [cytosol] + ATP [cytosol] => ADP [cytosol] + Phosphate [cytosol] + H+ [cytosol] + Ala-Leu [cytosol]
   Genes: ERL04264.1 or ERL04267.1 or ERL05085.1

74. oligopeptide-transporting ATPase (rxn05537_c0), EC 3.6.3.23
   gly-asp-L [extracellular space] + H2O [cytosol] + ATP [cytosol] => ADP [cytosol] + Phosphate [cytosol] + H+ [cytosol] + gly-asp-L [cytosol]
   Genes: ERL04264.1 or ERL04267.1 or ERL05085.1

75. nitrate transport in via proton symport (rxn05627_c0)
   Nitrate [extracellular space] + H+ [extracellular space] <=> H+ [cytosol] + Nitrate [cytosol]
   Genes: ERL04928.1

76. Nitrate reductase (Ubiquinol-8) (periplasm) (rxn09001_c0), EC 1.7.99.4
   2 H+ [cytosol] + Nitrate [cytosol] + Ubiquinol-8 [cytosol] => H2O [cytosol] + 2 H+ [extracellular space] + Nitrite [cytosol] + Ubiquinone-8 [cytosol]
   Genes: ERL04932.1 and ERL04931.1 and ERL04933.1 and ERL04930.1

77. cytochrome oxidase bd (menaquinol-8: 2 protons) (periplasm) (rxn08287_c0)
   0.5 O2 [cytosol] + 2 H+ [cytosol] + Menaquinol 8 [cytosol] => H2O [cytosol] + 2 H+ [extracellular space] + Menaquinone 8 [cytosol]
   Genes: ERL05417.1 or ERL25289.1 or ERL25288.1

78. Dipeptide transport via ABC system (gly-pro-L) (rxn05538_c0), EC 3.A.1.5.-
   gly-pro-L [extracellular space] + H2O [cytosol] + ATP [cytosol] => ADP [cytosol] + Phosphate [cytosol] + H+ [cytosol] + gly-pro-L [cytosol]
   Genes: ERL04264.1 or ERL04267.1 or ERL05085.1

79. L-fucose transport via proton symport (rxn05691_c0)
   L-Fucose [extracellular space] + H+ [extracellular space] <=> H+ [cytosol] + L-Fucose [cytosol]
   Genes: ERL04940.1

80. Gly-Leu ABC transporters (rxn12849_c0), EC 3.A.1.5.-
   Gly-Leu [extracellular space] + H2O [cytosol] + ATP [cytosol] => ADP [cytosol] + Phosphate [cytosol] + H+ [cytosol] + Gly-Leu [cytosol]
   Genes: ERL04264.1 or ERL04267.1 or ERL05085.1

81. TYRt6 (rxn05301_c0), EC 2.A.3.1.-
   L-Tyrosine [extracellular space] + H+ [extracellular space] <=> H+ [cytosol] + L-Tyrosine [cytosol]
   Genes: ERL05393.1

82. nonpolar-amino-acid-transporting ATPase (rxn05179_c0), EC 3.6.3.22
   L-Isoleucine [extracellular space] + H2O [cytosol] + ATP [cytosol] => ADP [cytosol] + Phosphate [cytosol] + H+ [cytosol] + L-Isoleucine [cytosol]
   Genes: ERL04305.1 or ERL04309.1 or ERL04307.1 or ERL04308.1 or ERL04306.1

83. Biotin ABC transporter (rxn05223_c0)
   BIOT [extracellular space] + H2O [cytosol] + ATP [cytosol] => ADP [cytosol] + Phosphate [cytosol] + H+ [cytosol] + BIOT [cytosol]
   Genes: ERL04352.1 or ERL03265.1

84. Vitamin ABC transport (rxn05187_c0)
   Vitamin B12 [extracellular space] + H2O [cytosol] + ATP [cytosol] => Vitamin B12 [cytosol] + ADP [cytosol] + Phosphate [cytosol] + H+ [cytosol]
   Genes: ERL04664.1 or ERL04668.1 or ERL04436.1 or ERL04469.1 or ERL03544.1 or ERL25186.1

85. Dipeptide transport via ABC system (gly-glu) (rxn05534_c0)
   gly-glu-L [extracellular space] + H2O [cytosol] + ATP [cytosol] => ADP [cytosol] + Phosphate [cytosol] + H+ [cytosol] + gly-glu-L [cytosol]
   Genes: ERL04264.1 or ERL04267.1 or ERL05085.1

86. oligopeptide-transporting ATPase (rxn05540_c0), EC 3.6.3.23, 3.A.1.5.-
   Ala-Gln [extracellular space] + H2O [cytosol] + ATP [cytosol] => ADP [cytosol] + Phosphate [cytosol] + H+ [cytosol] + Ala-Gln [cytosol]
   Genes: ERL04264.1 or ERL04267.1 or ERL05085.1

87. Uracil permease (rxn05197_c0), EC 2.A.40.-.-
   Uracil [extracellular space] + H+ [extracellular space] <=> H+ [cytosol] + Uracil [cytosol]
   Genes: ERL03312.1 or ERL03312.1 or ERL25430.1

88. ATP phosphohydrolase (polar-amino-acid-importing) (rxn05155_c0), EC 3.6.3.21, 7.4.2.1
   L-Glutamine [extracellular space] + H2O [cytosol] + ATP [cytosol] => ADP [cytosol] + Phosphate [cytosol] + L-Glutamine [cytosol] + H+ [cytosol]
   Genes: ERL04920.1 or ERL05671.1

89. Dipeptide transport via ABC system (met-ala) (rxn05536_c0), EC 3.A.1.5.-
   met-L-ala-L [extracellular space] + H2O [cytosol] + ATP [cytosol] => ADP [cytosol] + Phosphate [cytosol] + H+ [cytosol] + met-L-ala-L [cytosol]
   Genes: ERL04264.1 or ERL04267.1 or ERL05085.1

90. nonpolar-amino-acid-transporting ATPase (rxn05168_c0), EC 3.6.3.22
   L-Valine [extracellular space] + H2O [cytosol] + ATP [cytosol] => ADP [cytosol] + Phosphate [cytosol] + H+ [cytosol] + L-Valine [cytosol]
   Genes: ERL04305.1 or ERL04309.1 or ERL04307.1 or ERL04308.1 or ERL04306.1

91. Dipeptide transport via ABC system (gly-asn) (rxn05546_c0), EC 3.A.1.5.-
   gly-asn-L [extracellular space] + H2O [cytosol] + ATP [cytosol] => gly-asn-L [cytosol] + ADP [cytosol] + Phosphate [cytosol] + H+ [cytosol]
   Genes: ERL04264.1 or ERL04267.1 or ERL05085.1

92. Potassium uptake (rxn05206_c0), EC 1.A.1.-.-
   K+ [extracellular space] <=> K+ [cytosol]
   Genes: ERL04950.1

93. oligopeptide-transporting ATPase (rxn05543_c0), EC 3.6.3.23, 3.A.1.5.-
   Ala-His [extracellular space] + H2O [cytosol] + ATP [cytosol] => ADP [cytosol] + Phosphate [cytosol] + H+ [cytosol] + Ala-His [cytosol]
   Genes: ERL04264.1 or ERL04267.1 or ERL05085.1

94. thiamine transport via ABC system (rxn05177_c0), EC 7.6.2.p
   H2O [cytosol] + ATP [cytosol] + Thiamin [extracellular space] => ADP [cytosol] + Phosphate [cytosol] + H+ [cytosol] + Thiamin [cytosol]
   Genes: ERL04459.1

95. PHEt6 (rxn05306_c0), EC 2.A.3.1.-
   L-Phenylalanine [extracellular space] + H+ [extracellular space] <=> L-Phenylalanine [cytosol] + H+ [cytosol]
   Genes: ERL05393.1

96. L-cystine transport via ABC system (rxn10415_c0), EC 3.A.1.3.-
   L-Cystine [extracellular space] + H2O [cytosol] + ATP [cytosol] <=> L-Cystine [cytosol] + ADP [cytosol] + Phosphate [cytosol] + H+ [cytosol]
   Genes: ERL04886.1

97. Adenosylcobalamin transport via ABC system (periplasm) (rxn08070_c0), EC 3.6.3.33
   Calomide [extracellular space] + H2O [cytosol] + ATP [cytosol] => ADP [cytosol] + Phosphate [cytosol] + H+ [cytosol] + Calomide [cytosol]
   Genes: ERL04668.1 or ERL04436.1 or ERL04469.1 or ERL03544.1 or ERL25186.1 or ERL04664.1

98. D-alanyl-D-alanine (DalaDala) transport via ABC system (periplasm) (rxn08098_c0), EC 3.6.3.23
   Ala-Ala [extracellular space] + H2O [cytosol] + ATP [cytosol] => ADP [cytosol] + Phosphate [cytosol] + H+ [cytosol] + Ala-Ala [cytosol]
   Genes: ERL05082.1 or ERL04265.1 or ERL05081.1

99. H2Ot5 (rxn05319_c0)
   H2O [cytosol] => H2O [extracellular space]

100. ATP phosphohydrolase (ferric-ion-transporting) (rxn05195_c0), EC 3.6.3.30, 7.2.2.e
   fe3 [extracellular space] + H2O [cytosol] + ATP [cytosol] => fe3 [cytosol] + ADP [cytosol] + Phosphate [cytosol] + H+ [cytosol]

101. O2 transport via diffusion (rxn05468_c0)
   O2 [extracellular space] <=> O2 [cytosol]

102. CO2 transporter via diffusion (rxn05467_c0)
   CO2 [extracellular space] <=> CO2 [cytosol]

103. calcium transport in/out via proton antiporter (rxn05514_c0), EC 2.A.19.-.-
   Ca2+ [extracellular space] + H+ [cytosol] => Ca2+ [cytosol] + H+ [extracellular space]

104. manganese transport in via proton symport (rxn05618_c0), EC 2.A.55.-.-
   Mn2+ [extracellular space] + H+ [extracellular space] => Mn2+ [cytosol] + H+ [cytosol]

105. 1,2 diacylglycerol transport via flipping (periplasm to cytoplasm, n-C18:0) (rxn07917_c0)
   1,2-Diacyl-sn-glycerol dioctadecanoyl [extracellular space] => 1,2-Diacyl-sn-glycerol dioctadecanoyl [cytosol]

106. Reduced glutathione via ABC system (periplasm) (rxn08676_c0), EC 7.4.2.i
   H2O [cytosol] + ATP [cytosol] + GSH [extracellular space] => ADP [cytosol] + Phosphate [cytosol] + GSH [cytosol] + H+ [cytosol]

107. Chloride/proton antiport (rxn08233_c0)
   H+ [cytosol] + 2 Cl- [extracellular space] => H+ [extracellular space] + 2 Cl- [cytosol]

108. TRANS-RXNBWI-115525 (rxn29260_c0)
   H+ [cytosol] + fe3 [extracellular space] => H+ [extracellular space] + fe3 [cytosol]

109. Copper transport via ABC system (rxn10481_c0)
   Cu2+ [extracellular space] + H2O [cytosol] + ATP [cytosol] => Cu2+ [cytosol] + ADP [cytosol] + Phosphate [cytosol] + H+ [cytosol]
   Genes: ERL03790.1 or ERL04415.1 or ERL05911.1 or ERL05001.1

110. Copper-transporting ATPase (rxn05528_c0), EC 3.6.3.-, 3.6.3.4, 3.A.3.-.-
   H2O [cytosol] + ATP [cytosol] + Cu2+ [cytosol] => ADP [cytosol] + Phosphate [cytosol] + Cu2+ [extracellular space] + H+ [cytosol]
   Genes: ERL03790.1 or ERL04415.1 or ERL05911.1 or ERL05001.1

111. iron (II) transport via ABC system (rxn05555_c0)
   Fe2+ [extracellular space] + H2O [cytosol] + ATP [cytosol] => Fe2+ [cytosol] + ADP [cytosol] + Phosphate [cytosol] + H+ [cytosol]
   Genes: ERL03319.1

112. iron (II) transport via diffusion (extracellular to periplasm) (rxn08475_c0)
   Fe2+ [cytosol] <=> Fe2+ [extracellular space]
   Genes: ERL25181.1

113. zinc transport via ABC system (rxn05150_c0), EC 3.A.1.15.-, 7.2.2.s
   Zn2+ [extracellular space] + H2O [cytosol] + ATP [cytosol] => Zn2+ [cytosol] + ADP [cytosol] + Phosphate [cytosol] + H+ [cytosol]
   Genes: ERL05113.1

114. ZN2t4 (rxn05315_c0)
   Zn2+ [cytosol] + H+ [extracellular space] + K+ [extracellular space] <=> Zn2+ [extracellular space] + H+ [cytosol] + K+ [cytosol]
   Genes: ERL25231.1

115. zinc (Zn+2) transport via diffusion (extracellular to periplasm) (rxn09390_c0)
   Zn2+ [cytosol] => Zn2+ [extracellular space]

116. magnesium transport in/out via permease (no H+) (rxn05616_c0), EC 1.A.35.-.-
   Mg [cytosol] <=> Mg [extracellular space]
   Genes: ERL25038.1

117. Mg2+-importing ATPase (rxn08924_c0), EC 3.6.3.2, 7.2.2.m
   H2O [cytosol] + ATP [cytosol] + Mg [extracellular space] => ADP [cytosol] + Phosphate [cytosol] + H+ [cytosol] + Mg [cytosol]